2-methylpropene degradation in an organism or community that the file does not name
Subsystem of filtered-Reactions.tbl (DriesClose/Validation-PaRMMoSaHN), a genome-scale metabolic model of an organism or community that the file does not name. It holds 21 reactions and 4 genes.

reaction | equation | compartment | EC | gene rule | PMID
rxn00178_c0: Acetyl-CoA:acetyl-CoA C-acetyltransferase | 2 Acetyl-CoA ⇌ CoA + Acetoacetyl-CoA | cytosol | 2.3.1.16, 2.3.1.9 | NOEMGP_10645 or NOEMGP_14215 or NOEMGP_15040 | -
rxn01451_c0: (S)-3-Hydroxybutanoyl-CoA:NAD+ oxidoreductase | NAD + (S)-3-Hydroxybutyryl-CoA ⇌ H+ + NADH + Acetoacetyl-CoA | cytosol | 1.1.1.35 | NOEMGP_10635 | -
rxn00874_c0: butanoyl-CoA:acetyl-CoA C-butanoyltransferase | Acetyl-CoA + Butyryl-CoA ⇌ CoA + 3-Oxohexanoyl-CoA | cytosol | 2.3.1.9, 2.3.1.16 | NOEMGP_10645 or NOEMGP_14215 or NOEMGP_15040 | -
rxn03249_c0: (S)-Hydroxyhexanoyl-CoA:NAD+ oxidoreductase | NAD + (S)-Hydroxyhexanoyl-CoA ⇌ H+ + NADH + 3-Oxohexanoyl-CoA | cytosol | 1.1.1.35 | NOEMGP_10635 | -
rxn03239_c0: (S)-3-Hydroxyhexadecanoyl-CoA:NAD+ oxidoreductase | NAD + (S)-3-Hydroxyhexadecanoyl-CoA ⇌ H+ + NADH + 3-Oxopalmitoyl-CoA | cytosol | 1.1.1.35 | NOEMGP_10635 | -
rxn03242_c0: (S)-3-Hydroxydodecanoyl-CoA:NAD+ oxidoreductase | NAD + (S)-3-Hydroxydodecanoyl-CoA ⇌ H+ + NADH + 3-Oxododecanoyl-CoA | cytosol | 1.1.1.35 | NOEMGP_10635 | -
rxn03244_c0: (S)-Hydroxydecanoyl-CoA:NAD+ oxidoreductase | NAD + (S)-Hydroxydecanoyl-CoA ⇌ H+ + NADH + 3-Oxodecanoyl-CoA | cytosol | 1.1.1.35 | NOEMGP_10635 | -
rxn03246_c0: (S)-Hydroxyoctanoyl-CoA:NAD+ oxidoreductase | NAD + (S)-Hydroxyoctanoyl-CoA ⇌ H+ + NADH + 3-Oxooctanoyl-CoA | cytosol | 1.1.1.35 | NOEMGP_10635 | -
rxn03287_c0: 3alpha,7alpha,24-trihydroxy-5beta-cholestanoyl-CoA:NAD+ oxidoreductase | NAD + 3alpha,7alpha,24-Trihydroxy-5beta-cholestanoyl-CoA ⇌ H+ + NADH + 3alpha,7alpha-Dihydroxy-5beta-24-oxocholestanoyl-CoA | cytosol | 1.1.1.35 | NOEMGP_10635 | -
rxn03289_c0: 3alpha,7alpha,12alpha,24-tetrahydroxy-5beta-cholestanoyl-CoA:NAD+ oxidoreductase | NAD + 3alpha,7alpha,12alpha,24-Tetrahydroxy-5beta-cholestanoyl-CoA ⇌ H+ + NADH + 3alpha,7alpha,12alpha-Trihydroxy-5beta-24-oxocholestanoyl-CoA | cytosol | 1.1.1.35 | NOEMGP_10635 | -
rxn15495_c0: 3alpha,7alpha,12alpha,24-tetrahydroxy-5beta-cholestanoyl-CoA:NAD+ oxidoreductase | NAD + (24R,25R)-3alpha,7alpha,12alpha,24-Tetrahydroxy-5beta-cholestan-26- oyl-CoA ⇌ H+ + NADH + 3alpha,7alpha,12alpha-Trihydroxy-5beta-24-oxocholestanoyl-CoA | cytosol | 1.1.1.35 | NOEMGP_10635 | -
rxn03860_c0: (3S)-3-Hydroxyacyl-CoA:NAD+ oxidoreductase | NAD + (Hydroxymethylphenyl)succinyl-CoA ⇌ H+ + NADH + Benzoylsuccinyl-CoA | cytosol | 1.1.1.35 | NOEMGP_10635 | -
rxn04750_c0: (S)-3-hydroxyacyl-CoA:NAD+ oxidoreductase | H+ + NADH + 3-Oxoadipyl-CoA → NAD + (3S)-3-Hydroxyadipyl-CoA | cytosol | 1.1.1.35 | NOEMGP_10635 | -
rxn06037_c0: (3S)-3-Hydroxyacyl-CoA:NAD+ oxidoreductase | NAD + (S)-3-Hydroxyacyl-CoA ⇌ H+ + NADH + 3-Oxoacyl-CoA | cytosol | 1.1.1.35 | NOEMGP_10635 | -
rxn06777_c0: (S)-3-Hydroxytetradecanoyl-CoA:NAD+ oxidoreductase | H+ + NADH + 3-Oxotetradecanoyl-CoA → NAD + (S)-3-Hydroxytetradecanoyl-CoA | cytosol | 1.1.1.35 | NOEMGP_10635 | -
rxn07680_c0: rxn07680 | NAD + 3-Hydroxy-OPC8-CoA ⇌ H+ + NADH + 3-Oxo-OPC8-CoA | cytosol | 1.1.1.35 | NOEMGP_10635 | -
rxn07684_c0: rxn07684 | NAD + 3-Hydroxy-OPC6-CoA ⇌ H+ + NADH + 3-Oxo-OPC6-CoA | cytosol | 1.1.1.35 | NOEMGP_10635 | -
rxn07688_c0: rxn07688 | NAD + 3-Hydroxy-OPC4-CoA ⇌ H+ + NADH + 3-Oxo-OPC4-CoA | cytosol | 1.1.1.35 | NOEMGP_10635 | -
rxn07883_c0: 3-hydroxy-5-methylhex-4-enoyl-CoA:NAD+ oxidoreductase | NAD + 3-Hydroxy-5-methylhex-4-enoyl-CoA ⇌ H+ + NADH + 5-Methyl-3-oxo-4-hexenoyl-CoA | cytosol | 1.1.1.35 | NOEMGP_10635 | -
rxn08700_c0: 3-hydroxyacyl-CoA dehydrogenase (3-oxooctadecanoyl-CoA) | NAD + (S)-3-Hydroxyoctadecanoyl-CoA → H+ + NADH + 3-Oxostearoyl-CoA | cytosol | 1.1.1.35 | NOEMGP_10635 | -
rxn15510_c0: 3-Hydroxy-2-methylpropanoate:NAD+ oxidoreductase | NAD + (2R)-3-hydroxy-2-methylpropanoate ⇌ H+ + NADH + (2S)-2-methyl-3-oxopropanoate | cytosol | 1.1.1.35 | NOEMGP_10635 | -